Chloroalkane and chloroalkene degradation in Firmicutes bacterium CAG:41 / [Clostridium] sp. 2789STDY5834935 & sp. 2789STDY5608853 (metagenomic species pangenome msp_0468)
Subsystem of Gut microbiome atlas model msp_0468, a genome-scale metabolic model of Firmicutes bacterium CAG:41 / [Clostridium] sp. 2789STDY5834935 & sp. 2789STDY5608853 (metagenomic species pangenome msp_0468). It holds 5 reactions.
The model file names no subsystems; reactions are grouped by the subsystem or pathway that their identifiers have in BiGG, VMH, KEGG or MetaCyc, so a group may be only a fragment of its pathway.

1. Chloroacetaldehyde:NAD+ oxidoreductase (rxn03598), EC 1.2.1.3
   H2O + NAD + 2-Chloroethanal => NADH + 2 H+ + Chloroacetic acid  (cytosol)

2. trans-3-Chloro-2-propene-1-ol:NAD+ oxidoreductase (rxn14054), EC 1.1.1.1
   NAD + trans-3-Chloro-2-propene-1-ol <=> NADH + H+ + 3-Chloroallyl aldehyde  (cytosol)

3. rxn03552, EC 1.2.1.3
   H2O + 3-Chloroallyl aldehyde => 3 H+ + trans-3-Chloroacrylic acid  (cytosol)

4. cis-3-Chloro-2-propene-1-ol:NAD+ oxidoreductase (rxn14089), EC 1.1.1.1
   NAD + cis-3-Chloro-2-propene-1-ol <=> NADH + H+ + cis-3-Chloroallyl aldehyde  (cytosol)

5. rxn06890, EC 1.2.1.3
   H2O + cis-3-Chloroallyl aldehyde => 3 H+ + cis-3-Chloroacrylic acid  (cytosol)